LUCA_WC (jnsturgis/LUCA_model): Histidine metabolism
Organism: an organism or community that the file does not name
10 reactions.
The model file names no subsystems; reactions are grouped by the subsystem or pathway that their identifiers have in BiGG, VMH, KEGG or MetaCyc, so a group may be only a fragment of its pathway.

1. KEGG R01071 (R01071), EC 2.4.2.17
   ATP + 5-Phospho-alpha-D-ribose 1-diphosphate ⇌ 1-(5-Phospho-D-ribosyl)-ATP + Diphosphate  (compartment i)

2. KEGG R04035 (R04035), EC 3.6.1.31
   1-(5-Phospho-D-ribosyl)-ATP + H2O ⇌ Phosphoribosyl-AMP + Diphosphate  (compartment i)

3. KEGG R04037 (R04037), EC 3.5.4.19
   Phosphoribosyl-AMP + H2O ⇌ 5-(5-Phospho-D-ribosylaminoformimino)-1-(5-phosphoribosyl)-imidazole-4-carboxamide  (compartment i)

4. KEGG R04640 (R04640), EC 5.3.1.16
   5-(5-Phospho-D-ribosylaminoformimino)-1-(5-phosphoribosyl)-imidazole-4-carboxamide ⇌ N-(5'-Phospho-D-1'-ribulosylformimino)-5-amino-1-(5''-phospho-D-ribosyl)-4-imidazolecarboxamide  (compartment i)

5. KEGG R04558 (R04558), EC 4.3.2.10
   N-(5'-Phospho-D-1'-ribulosylformimino)-5-amino-1-(5''-phospho-D-ribosyl)-4-imidazolecarboxamide + L-Glutamine ⇌ D-erythro-1-(Imidazol-4-yl)glycerol 3-phosphate + 1-(5'-Phosphoribosyl)-5-amino-4-imidazolecarboxamide + L-Glutamate  (compartment i)

6. KEGG R03243 (R03243), EC 2.6.1.9
   3-(Imidazol-4-yl)-2-oxopropyl phosphate + L-Glutamate ⇌ L-Histidinol phosphate + 2-Oxoglutarate  (compartment i)

7. KEGG R03013 (R03013), EC 3.1.3.15
   L-Histidinol phosphate + H2O → L-Histidinol + Orthophosphate  (compartment i)

8. KEGG R03012 (R03012), EC 1.1.1.23
   L-Histidinol + NAD+ ⇌ L-Histidinal + NADH + H+  (compartment i)

9. KEGG R01163 (R01163), EC 1.1.1.23
   L-Histidinal + H2O + NAD+ → L-Histidine + NADH + H+  (compartment i)

10. KEGG R03457 (R03457), EC 4.2.1.19
   D-erythro-1-(Imidazol-4-yl)glycerol 3-phosphate → 3-(Imidazol-4-yl)-2-oxopropyl phosphate + H2O  (compartment i)